Model Exported from COBRA Toolbox (emilpaulitz/PCM): genome-scale metabolic model of an organism or community that the file does not name
File ath.Sah_0.ecModel.yml in the GitHub repository emilpaulitz/PCM.

The model has 4606 reactions, 1541 metabolites and 575 genes. Metabolites by compartment: chloroplast 1226, cytosol 105, chloroplastMembrane 101, plastoglobuli 96, outerChloroplastEnvelopeMembrane 12, thylakoidLumen 1.

Subsystems (reactions, genes):
- Lightreactions: 1629, 110
- Water-water cycle: 1231, 67
- Reactions with no subsystem: 722, 575
- lipid remodeling, cold stress: 306, 2
- SLIME pseudo reaction: 210, 0
- transport: 151, 9
- export: 80, 0
- 2-Oxocarboxylic acid metabolism: 77, 27
- Nucleotide metabolism: 75, 13
- Carotenoid metabolism: 69, 12
- fatty acid synthesis: 67, 22
- Calvin-Benson cycle: 63, 27
- porphyrin and chlorophyll metabolism: 61, 28
- Purine metabolism: 56, 25
- Pyrimidine metabolism: 56, 9
- Glycine, serine and threonine metabolism: 49, 22
- Starch and sucrose metabolism: 48, 23
- terpenoid backbone biosynthesis: 48, 19
- Cysteine and methionine metabolism: 48, 16
- Arginine and proline metabolism: 44, 22
- MetaCyc:Calvin-Benson-Bassham cycle: 43, 22
- Phenylalanine, tyrosine and tryptophan biosynthesis: 42, 20
- Alanine, aspartate and glutamate metabolism: 39, 17
- import: 38, 0
- Valine, leucine and isoleucine biosynthesis: 37, 15
- galactolipid synthesis, prokaryotic pathway: 37, 4
- Aminoacyl-tRNA biosynthesis: 31, 15
- MetaCyc:glycolysis I (from glucose 6-phosphate): 30, 18
- MetaCyc:phytyl diphosphate biosynthesis: 30, 10
- MetaCyc:Rubisco shunt: 29, 18
- MetaCyc:gluconeogenesis I: 29, 14
- MetaCyc:glycolysis II (from fructose 6-phosphate): 28, 17
- MetaCyc:glycolysis IV: 27, 16
- Ubiquinone and other terpenoid-quinone biosynthesis: 27, 11
- exchange: 26, 0
- Lysine biosynthesis: 26, 8
- Selenocompound metabolism: 23, 10
- photorespiration: 22, 11
- Glycolysis / Gluconeogenesis: 22, 12
- Pyruvate metabolism: 22, 8
- Oxidative phosphate pentose cycle: 22, 10
- Thiamine metabolism: 21, 5
- pseudo reaction: 20, 0
- MetaCyc:L-arginine biosynthesis II (acetyl cycle): 20, 12
- MetaCyc:pyrimidine deoxyribonucleotides de novo biosynthesis I: 20, 3
- MetaCyc:sucrose biosynthesis I (from photosynthesis): 19, 9
- MetaCyc:geranylgeranyl diphosphate biosynthesis: 18, 9
- MetaCyc:plaunotol biosynthesis: 18, 9
- Riboflavin metabolism: 17, 6
- starch degradation: 16, 9
- Nitrogen metabolism: 16, 8
- Plastoquinone biosynthesis: 16, 10
- Shikimate Pathway: 16, 8
- MetaCyc:methylerythritol phosphate pathway II: 15, 9
- galactolipid synthesis, eukaryotic pathway: 15, 3
- MetaCyc:photorespiration I: 15, 9
- MetaCyc:photorespiration III: 15, 9
- starch synthesis: 14, 8
- MetaCyc:L-lysine biosynthesis VI: 14, 9
- MetaCyc:L-tryptophan biosynthesis: 14, 11
- Strigol biosynthesis: 14, 4
- Nicotinate and nicotinamide metabolism: 13, 2
- MetaCyc:L-ornithine biosynthesis I: 13, 6
- Fructose and mannose metabolism: 13, 5
- Pantothenate and CoA biosynthesis: 13, 6
- Histidine metabolism: 13, 6
- MetaCyc:L-histidine biosynthesis: 13, 6
- MetaCyc:pyrimidine deoxyribonucleotide phosphorylation: 13, 3
- Phylloquinone biosynthesis: 13, 2
- MetaCyc:starch biosynthesis: 12, 7
- MetaCyc:methylerythritol phosphate pathway I: 12, 8
- Glyoxylate and dicarboxylate metabolism: 12, 5
- Vitamin B6 metabolism: 12, 3
- MetaCyc:L-citrulline biosynthesis: 12, 6
- Galactose metabolism: 12, 1
- MetaCyc:L-leucine biosynthesis: 12, 8
- MetaCyc:vitamin E biosynthesis (tocopherols): 12, 5
- MetaCyc:L-serine biosynthesis I: 11, 6
- MetaCyc:L-tyrosine degradation I: 11, 6
- MetaCyc:2-carboxy-1,4-naphthoquinol biosynthesis: 11, 4
- MetaCyc:vitamin E biosynthesis (tocotrienols): 11, 3
- Pentose phosphate pathway: 10, 4
- MetaCyc:L-phenylalanine biosynthesis II: 10, 7
- MetaCyc:D-galactose degradation I (Leloir pathway): 10, 2
- MetaCyc:sucrose biosynthesis II: 10, 3
- Glutathione metabolism: 10, 7
- MetaCyc:TCA cycle variation V (plant): 10, 2
- MetaCyc:stachyose degradation: 10, 2
- Sulfur metabolism: 10, 5
- MetaCyc:3-(4-hydroxyphenyl)pyruvate biosynthesis: 10, 5
- THF biosynthesis: 10, 6
- MetaCyc:1,4-dihydroxy-2-naphthoate biosynthesis II (plants): 10, 3
- MetaCyc:pyrimidine deoxyribonucleotides de novo biosynthesis II: 10, 3
- ABA precursors: 10, 3
- terpenoid backbone biosynthesis, MEP/DOXP pathway: 9, 5
- MetaCyc:heme b biosynthesis I (aerobic): 9, 7
- MetaCyc:5-aminoimidazole ribonucleotide biosynthesis I: 9, 5
- MetaCyc:L-valine biosynthesis: 9, 4
- MetaCyc:urea cycle: 9, 6
- C5-Branched dibasic acid metabolism: 9, 3
- MetaCyc:chorismate biosynthesis from 3-dehydroquinate: 9, 4
- MetaCyc:sucrose degradation II (sucrose synthase): 8, 3
- MetaCyc:inosine-5'-phosphate biosynthesis II: 8, 5
- MetaCyc:pyridoxal 5'-phosphate salvage II (plants): 8, 2
- MetaCyc:TCA cycle II (plants and fungi): 8, 2
- MetaCyc:pentose phosphate pathway (non-oxidative branch) I: 8, 4
- MetaCyc:L-phenylalanine biosynthesis III (cytosolic, plants): 8, 4
- MetaCyc:serotonin and melatonin biosynthesis II: 8, 2
- cytokinin biosynthesis: 8, 1
- chlorophyll degradation: 8, 3
- IMP synthesis: 7, 6
- MetaCyc:jasmonic acid biosynthesis: 7, 7
- oxylipin metabolism: 7, 7
- MetaCyc:assimilatory sulfate reduction II: 7, 7
- sulfur assimilation: 7, 7
- MetaCyc:assimilatory sulfate reduction IV: 7, 7
- pyruvate decarboxylation: 7, 5
- MetaCyc:trans, trans-farnesyl diphosphate biosynthesis: 7, 7
- phosphatidylglycerol synthesis, chloroplast: 7, 7
- MetaCyc:flavin biosynthesis I (bacteria and plants): 7, 4
- MetaCyc:pyridoxal 5'-phosphate salvage I: 7, 2
- Porphyrin metabolism: 7, 5
- MetaCyc:L-tyrosine biosynthesis II: 7, 4
- MetaCyc:GDP-mannose biosynthesis: 7, 1
- MetaCyc:3-dehydroquinate biosynthesis I: 7, 4
- MetaCyc:sulfate activation for sulfonation: 6, 6
- MetaCyc:L-arginine biosynthesis I (via L-ornithine): 6, 5
- MetaCyc:3,8-divinyl-chlorophyllide a biosynthesis I (aerobic, light-dependent): 6, 6
- MetaCyc:polyisoprenoid biosynthesis: 6, 7
- MetaCyc:UDP-alpha-D-glucose biosynthesis: 6, 2
- MetaCyc:tetrapyrrole biosynthesis I (from glutamate): 6, 5
- MetaCyc:NAD de novo biosynthesis I: 6, 2
- MetaCyc:nitrogen remobilization from senescing leaves: 6, 4
- MetaCyc:pyrimidine ribonucleotides interconversion: 6, 2
- MetaCyc:guanosine ribonucleotides de novo biosynthesis: 6, 2
- MetaCyc:L-homoserine biosynthesis: 6, 4
- MetaCyc:D-galactose detoxification: 6, 1
- MetaCyc:L-Ndelta-acetylornithine biosynthesis: 6, 1
- MetaCyc:L-arginine degradation VI (arginase 2 pathway): 6, 1
- glycerolipid metabolism: 6, 2
- Inositol phosphate metabolism: 6, 3
- Glucosinolate biosynthesis: 6, 1
- Valine, leucine and isoleucine degradation: 6, 1
- MetaCyc:L-citrulline degradation: 6, 3
- Diterpenoid biosynthesis: 6, 2
- MetaCyc:neoxanthin biosynthesis: 6, 2
- MetaCyc:5-deoxystrigol biosynthesis: 6, 3
- MetaCyc:pentose phosphate pathway (oxidative branch) I: 5, 5
- MetaCyc:Inorganic Nitrogen Assimilation: 5, 4
- MetaCyc:adenosine ribonucleotides de novo biosynthesis: 5, 4
- MetaCyc:NAD(P)/NADPH interconversion: 5, 1
- diacylglycerol synthesis, chloroplast: 5, 1
- MetaCyc:glucose and glucose-1-phosphate degradation: 5, 1
- MetaCyc:NAD salvage (plants): 5, 1
- Butanoate metabolism: 5, 0
- MetaCyc:glyoxylate cycle: 5, 2
- MetaCyc:pyrimidine ribonucleosides salvage I: 5, 2
- MetaCyc:thiamine diphosphate biosynthesis IV (eukaryotes): 5, 1
- MetaCyc:uracil degradation I (reductive): 5, 1
- Salicylic acid biosynthesis: 5, 2
- MetaCyc:phylloquinol biosynthesis: 5, 3
- MetaCyc:ornithine-citrulline shuttle: 4, 4
- lysine synthesis: 4, 4
- HCN detoxification: 4, 0
- sulfolipid synthesis, prokaryotic pathway: 4, 4
- MetaCyc:ammonia assimilation cycle II: 4, 4
- MetaCyc:glutamate-glutamine shuttle: 4, 4
- MetaCyc:L-methionine biosynthesis II: 4, 2
- MetaCyc:GDP-alpha-D-glucose biosynthesis: 4, 1
- MetaCyc:dTDP-beta-L-rhamnose biosynthesis: 4, 1
- glycerophospholipid metabolism: 4, 0
- MetaCyc:reactive oxygen species degradation: 4, 2
- MetaCyc:L-glutamine degradation I: 4, 4
- MetaCyc:NAD salvage pathway V (PNC V cycle): 4, 0
- MetaCyc:L-glutamate degradation IV: 4, 0
- MetaCyc:malate-oxaloacetate shuttle II: 4, 2
- MetaCyc:L-aspartate biosynthesis: 4, 2
- MetaCyc:L-aspartate degradation I: 4, 2
- Cyanoamino acid metabolism: 4, 0
- MetaCyc:gamma-glutamyl cycle (plant pathway): 4, 4
- MetaCyc:L-arginine degradation I (arginase pathway): 4, 1
- MetaCyc:L-proline biosynthesis III (from L-ornithine): 4, 0
- MetaCyc:L-phenylalanine degradation III: 4, 2
- MetaCyc:pyrimidine salvage pathway: 4, 3
- MetaCyc:mevalonate pathway I (eukaryotes and bacteria): 4, 2
- MetaCyc:purine deoxyribonucleosides salvage: 4, 4
- MetaCyc:homocysteine and cysteine interconversion: 4, 0
- MetaCyc:salicylate biosynthesis I: 4, 2
- MetaCyc:salicylate biosynthesis II: 4, 2
- MetaCyc:L-isoleucine biosynthesis I (from threonine): 4, 3
- MetaCyc:selenate reduction: 4, 4
- MetaCyc:zeaxanthin biosynthesis: 4, 2
- MetaCyc:thiazole component of thiamine diphosphate biosynthesis III: 4, 1
- 5'-Deoxyadenosine salvage: 4, 1
- PRPP synthesis: 4, 4
- Redox cofactors: 3, 2
- sulfolipid synthesis, eukaryotic pathway: 3, 3
- MetaCyc:L-threonine biosynthesis: 3, 3
- MetaCyc:alpha-linolenate metabolites biosynthesis: 3, 3
- MetaCyc:traumatin and (Z)-3-hexen-1-yl acetate biosynthesis: 3, 3
- pyrophosphate recycling: 3, 2
- MetaCyc:superoxide radicals degradation: 3, 1
- MetaCyc:L-glutamate biosynthesis V: 3, 3
- MetaCyc:UTP and CTP de novo biosynthesis: 3, 2
- MetaCyc:S-adenosyl-L-methionine salvage II: 3, 1
- MetaCyc:adenosine nucleotides degradation I: 3, 0
- MetaCyc:CMP phosphorylation: 3, 1
- MetaCyc:putrescine biosynthesis I: 3, 3
- MetaCyc:4-aminobutanoate degradation I: 3, 0
- Biosynthesis of various nucleotide sugars: 3, 1
- MetaCyc:pseudouridine degradation: 3, 0
- MetaCyc:myo-inositol biosynthesis: 3, 2
- MetaCyc:cyanide detoxification I: 3, 0
- MetaCyc:4-aminobenzoate biosynthesis I: 3, 5
- MetaCyc:tetrahydrofolate biosynthesis II: 3, 5
- MetaCyc:guanosine deoxyribonucleotides de novo biosynthesis I: 3, 3
- MetaCyc:4-amino-2-methyl-5-diphosphomethylpyrimidine biosynthesis I: 3, 1
- MetaCyc:trans-zeatin biosynthesis: 3, 1
- MetaCyc:trans-lycopene biosynthesis II (oxygenic phototrophs and green sulfur bacteria): 3, 2
- CDP-diacylglycerol synthesis, chloroplast: 2, 2
- lysophosphatidic acid synthesis, chloroplast: 2, 1
- MetaCyc:ammonia assimilation cycle I: 2, 2
- phosphatidic acid synthesis, chloroplast: 2, 0
- NAD synthesis: 2, 1
- Ascorbate and aldarate metabolism: 2, 1
- MetaCyc:glutathione-peroxide redox reactions: 2, 2
- MetaCyc:L-methionine degradation I (to L-homocysteine): 2, 0
- MetaCyc:adenine and adenosine salvage II: 2, 1
- Benzoate degradation: 2, 0
- Degradation of aromatic compounds: 2, 0
- Dioxin degradation: 2, 0
- Xylene degradation: 2, 0
- MetaCyc:L-alanine degradation II (to D-lactate): 2, 1
- MetaCyc:L-glutamate degradation I: 2, 1
- MetaCyc:malate-oxaloacetate shuttle I: 2, 1
- MetaCyc:glutathione biosynthesis: 2, 2
- MetaCyc:UTP and CTP dephosphorylation I: 2, 0
- MetaCyc:putrescine biosynthesis III: 2, 1
- MetaCyc:putrescine biosynthesis II: 2, 2
- MetaCyc:L-serine biosynthesis II: 2, 0
- MetaCyc:L-ornithine biosynthesis II: 2, 0
- MetaCyc:glycine biosynthesis: 2, 0
- MetaCyc:D-mannose degradation I: 2, 0
- MetaCyc:mannitol biosynthesis: 2, 0
- MetaCyc:mannitol degradation II: 2, 0
- MetaCyc:trehalose biosynthesis I: 2, 0
- MetaCyc:glycerol degradation I: 2, 0
- MetaCyc:gamma-glutamyl cycle: 2, 2
- MetaCyc:glutathione degradation: 2, 2
- MetaCyc:pyrimidine nucleobases salvage I: 2, 1
- MetaCyc:L-leucine degradation I: 2, 1
- MetaCyc:photosynthesis light reactions I (plastocyanin): 2, 2
- MetaCyc:L-valine degradation I: 2, 1
- Fatty acid metabolism: 2, 1
- Monoterpenoid biosynthesis: 2, 1
- MetaCyc:ent-kaurene biosynthesis I: 2, 2
- MetaCyc:pyrimidine deoxyribonucleosides salvage: 2, 0
- MetaCyc:L-isoleucine degradation I: 2, 1
- MetaCyc:methylglyoxal degradation I: 2, 1
- MetaCyc:methylglyoxal degradation VIII: 2, 1
- MetaCyc:glycine betaine biosynthesis III (plants): 2, 1
- MetaCyc:UDP-N-acetyl-D-glucosamine biosynthesis II: 2, 1
- MetaCyc:sucrose degradation III (sucrose invertase): 2, 1
- Tryptophan metabolism: 2, 2
- MetaCyc:gallate biosynthesis: 2, 1
- MetaCyc:L-proline biosynthesis I (from L-glutamate): 2, 0
- MetaCyc:L-proline degradation I: 2, 0
- MetaCyc:hydroxymethylpyrimidine salvage: 2, 1
- MetaCyc:cyanide degradation: 2, 0
- MetaCyc:seleno-amino acid biosynthesis (plants): 2, 2
- MetaCyc:phytochromobilin biosynthesis: 2, 1
- MetaCyc:beta-carotene biosynthesis: 2, 0
- MetaCyc:violaxanthin, antheraxanthin and zeaxanthin interconversion: 2, 1
- MetaCyc:abscisic acid biosynthesis: 2, 1
- MetaCyc:alpha-carotene biosynthesis: 2, 1
- MetaCyc:1D-myo-inositol hexakisphosphate biosynthesis III (Spirodela polyrrhiza): 2, 0
- MetaCyc:nonaprenyl diphosphate biosynthesis II: 2, 2
- MetaCyc:ascorbate glutathione cycle: 2, 2
- MetaCyc:CO2 fixation into oxaloacetate (anaplerotic): 2, 1
- MetaCyc:cyanate degradation: 2, 1
- MetaCyc:D-serine degradation: 2, 0
- MetaCyc:UDP-alpha-D-galactose biosynthesis: 2, 1
- UDP-galactose synthesis: 2, 1
- MetaCyc:UMP biosynthesis I: 1, 2
- UMP synthesis: 1, 2
- MetaCyc:geranyl diphosphate biosynthesis: 1, 0
- THF recycling: 1, 0
- MetaCyc:L-glutamine biosynthesis I: 1, 1
- glutamine synthesis: 1, 1
- lipid remodeling, heat shock stress: 1, 0
- MetaCyc:NADP biosynthesis: 1, 1
- NADP synthesis: 1, 1
- MetaCyc:nitrate reduction II (assimilatory): 1, 1
- nitrate assimilation: 1, 1
- phosphatidylglycerophosphate synthesis, chloroplast: 1, 1
- MetaCyc:L-glutamate biosynthesis IV: 1, 1
- MetaCyc:NADH repair (eukaryotes): 1, 1
- MetaCyc:urea degradation II: 1, 0
- MetaCyc:S-adenosyl-L-methionine biosynthesis: 1, 0
- MetaCyc:ethene biosynthesis I (plants): 1, 0
- MetaCyc:adenine and adenosine salvage VI: 1, 0
- MetaCyc:glycine degradation: 1, 1
- Propanoate metabolism: 1, 0
- MetaCyc:S-methyl-5-thio-alpha-D-ribose 1-phosphate degradation I: 1, 1
- MetaCyc:acetyl-CoA biosynthesis from citrate: 1, 0
- MetaCyc:L-asparagine degradation I: 1, 0
- MetaCyc:sulfite oxidation IV (sulfite oxidase): 1, 0
- MetaCyc:L-asparagine biosynthesis I: 1, 0
- MetaCyc:ethanol degradation II: 1, 1
- MetaCyc:4-aminobutanoate degradation IV: 1, 0
- Tyrosine metabolism: 1, 0
- MetaCyc:glycerol-3-phosphate shuttle: 1, 0
- MetaCyc:GDP-L-fucose biosynthesis I (from GDP-D-mannose): 1, 1
- MetaCyc:L-cysteine biosynthesis I: 1, 1
- MetaCyc:adenosine deoxyribonucleotides de novo biosynthesis I: 1, 1
- MetaCyc:guanosine nucleotides degradation I: 1, 0
- MetaCyc:guanosine nucleotides degradation II: 1, 0
- MetaCyc:guanine and guanosine salvage III: 1, 0
- MetaCyc:pyrimidine ribonucleosides salvage II: 1, 0
- MetaCyc:monoterpene biosynthesis: 1, 0
- MetaCyc:pyrimidine deoxyribonucleotides dephosphorylation: 1, 0
- MetaCyc:plastoquinol-9 biosynthesis I: 1, 1
- MetaCyc:lutein biosynthesis: 1, 0
- Carotenoid biosynthesis: 1, 1
- MetaCyc:hexaprenyl diphosphate biosynthesis: 1, 0
- MetaCyc:heptaprenyl diphosphate biosynthesis: 1, 0
- MetaCyc:octaprenyl diphosphate biosynthesis: 1, 0
- MetaCyc:nonaprenyl diphosphate biosynthesis I: 1, 0
- MetaCyc:NADPH repair (eukaryotes): 1, 1
- ADN salvage: 1, 1
- MetaCyc:sulfoquinovosyl diacylglycerol biosynthesis: 1, 1
- Exchange and demand reactions: 1, 0

Biomass reaction BiomassRxn (biomass): 5 H2O, water + 10 Adenosine 5-triphosphate + 6 Nicotinamide adenine dinucleotide phosphate - reduced + 2.5 O2, oxygen + Glucose + 5 H+, proton + Lipid + Nicotinamide adenine dinucleotide + Nucleotides lump metabolite + Secondary metabolites and precursors prod. in chloroplast + Pigments + Proteins + Starch, X+5 glucose units => 5 Nicotinamide adenine dinucleotide phosphate + 10 Adenosine 5-diphosphate + 10 Orthophosphate

Biomass reaction PigmentPool (biomass): 0.1305 beta-Carotene + [PR010401] Chlorophyll_a + 0.3212 [PR010401] Chlorophyll_b + 0.1 (3Z)-Phytochromobilin + 0.0112 Zeaxanthin + 0.0112 Antheraxanthin + 0.1497 Lutein + 0.0596 neoxanthin + 0.0112 Violaxanthin + 0.1 epsilon-Carotene + 0.1 7,8-Dihydro-beta-carotene => Pigments